Recon2.2_FBC_gene_names_fixed (PhysiCelldFBA/dfba_sbml_models): Glycosylphosphatidylinositol (GPI)-anchor biosynthesis
Organism: an organism or community that the file does not name
29 reactions and 19 genes.
The model file names no subsystems; reactions are grouped by the subsystem or pathway that their identifiers have in BiGG, VMH, KEGG or MetaCyc, so a group may be only a fragment of its pathway.

reaction | equation | compartment | EC | gene rule | PMID
GlcN-acylPI mannosyltransferase, endoplasmic reticulum | dolichyl D-mannosyl phosphate + N-acetyl-D-glucosaminylphosphatidylinositol => dolichyl phosphate(2-) + 2 H+ + mannosyl-glucosaminyl-acylphosphatidylinositiol (H2) | endoplasmic reticulum | - | - | -
H2 phosphoethanolaminyl transferase, endoplasmic reticulum | mannosyl-glucosaminyl-acylphosphatidylinositiol (H2) + phosphatidylethanolamine => diglyceride + phosphoethanolaminyl-mannosyl-glucosylaminyl-acylphosphatidylinositol (H5) | endoplasmic reticulum | - | HGNC_8967 | -
H5 mannosyltransferase, endoplasmic reticulum | dolichyl D-mannosyl phosphate + phosphoethanolaminyl-mannosyl-glucosylaminyl-acylphosphatidylinositol (H5) => dolichyl phosphate(2-) + 2 H+ + (mannosyl),(phosphoethanolaminyl)-mannosyl-glucosylaminyl-acylphosphatidylinositol (B) | endoplasmic reticulum | - | - | -
B mannosyltransferase, endoplasmic reticulum | dolichyl D-mannosyl phosphate + (mannosyl),(phosphoethanolaminyl)-mannosyl-glucosylaminyl-acylphosphatidylinositol (B) => dolichyl phosphate(2-) + 2 H+ + (dimannosyl),(phosphoethanolaminyl)-mannosyl-glucosylaminyl-acylphosphatidylinositol (H6) | endoplasmic reticulum | - | - | -
H6 phosphoethanolaminyl transferase, endoplasmic reticulum | (dimannosyl),(phosphoethanolaminyl)-mannosyl-glucosylaminyl-acylphosphatidylinositol (H6) + phosphatidylethanolamine => diglyceride + (phosphoethanolaminyl-dimannosyl),(phosphoethanolaminyl)-mannosyl-glucosaminyl-acylphosphatidylinositol (H7) | endoplasmic reticulum | - | HGNC_23215 and HGNC_8962 | -
H7 phosphoethanolaminyl transferase, endoplasmic reticulum | (phosphoethanolaminyl-dimannosyl),(phosphoethanolaminyl)-mannosyl-glucosaminyl-acylphosphatidylinositol (H7) + phosphatidylethanolamine => diglyceride + {[PE-Man-],[PE-]Man},{PE-}Man-GlcN-acylPI | endoplasmic reticulum | - | HGNC_25985 and HGNC_8962 | -
H8 mannosyltransferase, endoplasmic reticulum | dolichyl D-mannosyl phosphate + {[PE-Man-],[PE-]Man},{PE-}Man-GlcN-acylPI => dolichyl phosphate(2-) + 2 H+ + mannosyl-3-(phosphoethanolaminyl-mannosyl)-glucosaminyl-acylphosphatidylinositol (M4A) | endoplasmic reticulum | - | HGNC_30596 | -
H8 mannosyltransferase, endoplasmic reticulum | dolichyl D-mannosyl phosphate + {[PE-Man-],[PE-]Man},{PE-}Man-GlcN-acylPI => dolichyl phosphate(2-) + 2 H+ + mannosyl-3-(phosphoethanolaminyl-mannosyl)-glucosaminyl-acylphosphatidylinositol (M4A)) | endoplasmic reticulum | - | HGNC_30596 | -
M4A transamidase, endoplasmic reticulum | mannosyl-3-(phosphoethanolaminyl-mannosyl)-glucosaminyl-acylphosphatidylinositol (M4A)) + acyl-GPI => glycophosphatidylinositol (GPI) signal sequence (C-terminal peptide) + mannosyl-3-(phosphoethanolaminyl-mannosyl)-glucosaminyl-acylphosphatidylinositol-Protein (M4A) | endoplasmic reticulum | - | HGNC_14937 and HGNC_15791 and HGNC_4446 and HGNC_8965 | -
H8 transamidase, endoplasmic reticulum | {[PE-Man-],[PE-]Man},{PE-}Man-GlcN-acylPI + acyl-GPI => {[(Prot-PE-Man),(PE)-Man],[PE]}-Man-GlcN-acylPI + glycophosphatidylinositol (GPI) signal sequence (C-terminal peptide) | endoplasmic reticulum | - | HGNC_14937 and HGNC_14938 and HGNC_15791 and HGNC_4446 and HGNC_8965 | -
glycophosphatidylinositol (GPI) deacylase, endoplasmic reticulum | {[(Prot-PE-Man),(PE)-Man],[PE]}-Man-GlcN-acylPI + H2O => deacylated-glycophosphatidylinositol (GPI)-anchored protein + H+ + palmitate | endoplasmic reticulum | - | HGNC_25712 | -
H7 mannosyltransferase, endoplasmic reticulum | dolichyl D-mannosyl phosphate + (phosphoethanolaminyl-dimannosyl),(phosphoethanolaminyl)-mannosyl-glucosaminyl-acylphosphatidylinositol (H7) => dolichyl phosphate(2-) + 2 H+ + ({[(mannosyl),(phosphoethanolaminyl)]-dimannosyl},{phosphoethanolaminyl})-mannosyl-glucosaminyl-acylphosphatidylinositol (M4B) | endoplasmic reticulum | - | - | -
M4B phosphoethanolaminyl transferase, endoplasmic reticulum | ({[(mannosyl),(phosphoethanolaminyl)]-dimannosyl},{phosphoethanolaminyl})-mannosyl-glucosaminyl-acylphosphatidylinositol (M4B) + phosphatidylethanolamine => diglyceride + mannosyl-3-(phosphoethanolaminyl-mannosyl)-glucosaminyl-acylphosphatidylinositol (M4A)) | endoplasmic reticulum | - | HGNC_25985 and HGNC_8962 | -
M4B transamidase, endoplasmic reticulum | ({[(mannosyl),(phosphoethanolaminyl)]-dimannosyl},{phosphoethanolaminyl})-mannosyl-glucosaminyl-acylphosphatidylinositol (M4B) + acyl-GPI => glycophosphatidylinositol (GPI) signal sequence (C-terminal peptide) + ({[(mannosyl),(phosphoethanolaminyl)]-dimannosyl},{phosphoethanolaminyl})-mannosyl-glucosaminyl-acylphosphatidylinositol-Protein (M4B) | endoplasmic reticulum | - | HGNC_14937 and HGNC_14938 and HGNC_15791 and HGNC_4446 and HGNC_8965 | -
H7 transamidase, endoplasmic reticulum | (phosphoethanolaminyl-dimannosyl),(phosphoethanolaminyl)-mannosyl-glucosaminyl-acylphosphatidylinositol (H7) + acyl-GPI => (phosphoethanolaminyl-dimannosyl),(phosphoethanolaminyl)-mannosyl-glucosaminyl-acylphosphatidylinositol + glycophosphatidylinositol (GPI) signal sequence (C-terminal peptide) | endoplasmic reticulum | - | HGNC_14937 and HGNC_14938 and HGNC_15791 and HGNC_4446 and HGNC_8965 | -
glycophosphatidylinositol (GPI) deacylase, endoplasmic reticulum | (phosphoethanolaminyl-dimannosyl),(phosphoethanolaminyl)-mannosyl-glucosaminyl-acylphosphatidylinositol + H2O => deacylated-(phosphoethanolaminyl-dimannosyl),(phosphoethanolaminyl)-mannosyl-glucosaminyl-acylphosphatidylinositol + H+ + palmitate | endoplasmic reticulum | - | HGNC_25712 | -
H6 mannosyltransferase, endoplasmic reticulum | dolichyl D-mannosyl phosphate + (dimannosyl),(phosphoethanolaminyl)-mannosyl-glucosylaminyl-acylphosphatidylinositol (H6) => dolichyl phosphate(2-) + 2 H+ + (trimannosyl),(phosphoethanolaminyl)-mannosyl-glucosaminyl-acylphosphatidylinositol (M4C) | endoplasmic reticulum | - | - | -
M4C phosphoethanolaminyl transferase, endoplasmic reticulum | (trimannosyl),(phosphoethanolaminyl)-mannosyl-glucosaminyl-acylphosphatidylinositol (M4C) + phosphatidylethanolamine => diglyceride + ({[(mannosyl),(phosphoethanolaminyl)]-dimannosyl},{phosphoethanolaminyl})-mannosyl-glucosaminyl-acylphosphatidylinositol (M4B) | endoplasmic reticulum | - | HGNC_23215 and HGNC_8962 | -
H2 mannosyltransferase, endoplasmic reticulum | dolichyl D-mannosyl phosphate + mannosyl-glucosaminyl-acylphosphatidylinositiol (H2) => dolichyl phosphate(2-) + 2 H+ + dimannosyl-glucosaminyl-acylphosphatidylinositol (H3) | endoplasmic reticulum | - | - | -
H3 phosphoethanolaminyl transferase, endoplasmic reticulum | dimannosyl-glucosaminyl-acylphosphatidylinositol (H3) + phosphatidylethanolamine => diglyceride + (mannosyl),(phosphoethanolaminyl)-mannosyl-glucosylaminyl-acylphosphatidylinositol (B) | endoplasmic reticulum | - | HGNC_8967 | -
H3 mannosyltransferase, endoplasmic reticulum | dolichyl D-mannosyl phosphate + dimannosyl-glucosaminyl-acylphosphatidylinositol (H3) => dolichyl phosphate(2-) + 2 H+ + trimannosyl-glucosaminyl-acylphosphatidylinositol (H4) | endoplasmic reticulum | - | - | -
H4 phosphoethanolaminyl transferase, endoplasmic reticulum | trimannosyl-glucosaminyl-acylphosphatidylinositol (H4) + phosphatidylethanolamine => diglyceride + phosphoethanolaminyl-trimannosyl-glucosaminyl-acylphosphatidylinositol (H6) | endoplasmic reticulum | - | HGNC_23215 and HGNC_8962 | -
H6 phosphoethanolaminyl transferase, endoplasmic reticulum | phosphoethanolaminyl-trimannosyl-glucosaminyl-acylphosphatidylinositol (H6) + phosphatidylethanolamine => diglyceride + (phosphoethanolaminyl-mannosyl),(phosphoethanolaminyl)-dimannosyl-glucosaminyl-acylphosphatidylinositol (H7) | endoplasmic reticulum | - | HGNC_25985 and HGNC_8962 | -
H7 phosphoethanolaminyl transferase, endoplasmic reticulum | (phosphoethanolaminyl-mannosyl),(phosphoethanolaminyl)-dimannosyl-glucosaminyl-acylphosphatidylinositol (H7) + phosphatidylethanolamine => diglyceride + {[PE-Man-],[PE-]Man},{PE-}Man-GlcN-acylPI | endoplasmic reticulum | - | HGNC_8967 | -
H6 phosphoethanolaminyl transferase, endoplasmic reticulum | phosphoethanolaminyl-trimannosyl-glucosaminyl-acylphosphatidylinositol (H6) + phosphatidylethanolamine => diglyceride + (phosphoethanolaminyl-dimannosyl),(phosphoethanolaminyl)-mannosyl-glucosaminyl-acylphosphatidylinositol (H7) | endoplasmic reticulum | - | HGNC_8967 | -
H4 phosphoethanolaminyl transferase, endoplasmic reticulum | trimannosyl-glucosaminyl-acylphosphatidylinositol (H4) + phosphatidylethanolamine => diglyceride + (dimannosyl),(phosphoethanolaminyl)-mannosyl-glucosylaminyl-acylphosphatidylinositol (H6) | endoplasmic reticulum | - | HGNC_8967 | -
phosphatidylinositol N-acetylglucosaminyltransferase | 1-phosphatidyl-1D-myo-inositol(1-) + UDP-N-acetyl-alpha-D-glucosamine(2-) => 6-(N-acetyl-alpha-D-glucosaminyl)-1-phosphatidyl-1D-myo-inositol(1-) + H+ + UDP(3-) | cytoplasm | - | HGNC_14135 and HGNC_3006 and HGNC_3046 and HGNC_8957 and HGNC_8960 and HGNC_8964 | -
N-acetylglucosaminylphosphatidylinositol deacetylase | 6-(N-acetyl-alpha-D-glucosaminyl)-1-phosphatidyl-1D-myo-inositol(1-) + H2O => acetate + 6-(alpha-D-glucosaminyl)-1-phosphatidyl-1D-myo-inositol | cytoplasm | 3.5.1.89 | HGNC_8966 | -
glucosaminylphosphatidyl inositol acetyltransferase | 6-(alpha-D-glucosaminyl)-1-phosphatidyl-1D-myo-inositol + palmitoyl-CoA(4-) => coenzyme A(4-) + N-acetyl-D-glucosaminylphosphatidylinositol | cytoplasm | - | HGNC_23213 | -

Genes: HGNC_8966, HGNC_23213, HGNC_25712, HGNC_8967, HGNC_23215, HGNC_8962, HGNC_25985, HGNC_14937, HGNC_14938, HGNC_15791, HGNC_4446, HGNC_8965, HGNC_30596, HGNC_14135, HGNC_3006, HGNC_3046, HGNC_8957, HGNC_8960, HGNC_8964